sucrose biosynthesis III in an organism or community that the file does not name
Subsystem of GCA_900537995.1 (dienerlab/2026_strain_course), a genome-scale metabolic model of an organism or community that the file does not name. It holds 4 reactions and 2 genes.

1. D-glucose-6-phosphate aldose-ketose-isomerase (rxn00558_c0), EC 5.3.1.9
   D-glucose-6-phosphate <-> D-fructose-6-phosphate  (cytosol)
   Genes: LR027880_1_1799 or LR027880_1_3678

2. beta-D-Glucose 6-phosphate ketol-isomerase (rxn02380_c0), EC 5.3.1.9
   beta-D-Glucose 6-phosphate <-> D-fructose-6-phosphate  (cytosol)
   Genes: LR027880_1_1799 or LR027880_1_3678

3. alpha-D-Glucose 6-phosphate ketol-isomerase (rxn01977_c0), EC 5.3.1.9
   D-glucose-6-phosphate <-> beta-D-Glucose 6-phosphate  (cytosol)
   Genes: LR027880_1_1799 or LR027880_1_3678

4. alpha-D-Glucose 6-phosphate ketol-isomerase (rxn15364_c0), EC 5.3.1.9
   6-O-phosphonato-alpha-D-glucopyranose <-> 6-O-phosphonato-beta-D-fructofuranose  (cytosol)
   Genes: LR027880_1_1799 or LR027880_1_3678

Genes: LR027880_1_1799, LR027880_1_3678